One subsystem of bin32.mdl (vicru93/Community-scale-metabolic-modelling-in-AD), a genome-scale metabolic model of an organism or community that the file does not name: 7 reactions and 8 genes.
The model file names no subsystems; reactions are grouped by the subsystem or pathway that their identifiers have in BiGG, VMH, KEGG or MetaCyc, so a group may be only a fragment of its pathway.

- H2O + two disacharide linked murein units, tetrapeptide corsslinked tetrapeptide (A2pm->D-ala) (middle of chain) <=> two linked disacharide tetrapeptide murein units (uncrosslinked, middle of chain) in the cytosol. murein D,D-endopeptidase (murein4px4p) (periplasm), encoded by bin32_IDBA_re-assembly_contigs.fa_assembly.RAST.CDS.1999 and bin32_IDBA_re-assembly_contigs.fa_assembly.RAST.CDS.977_mRNA and bin32_IDBA_re-assembly_contigs.fa_assembly.RAST.CDS.977 and bin32_IDBA_re-assembly_contigs.fa_assembly.RAST.CDS.1999_mRNA.
- H2O + UDP-N-acetylmuramoyl-L-alanyl-D-gamma-glutamyl-meso-2,6-diaminopimelate-D-alanine <=> D-Alanine + UDP-N-acetylmuramoyl-L-alanyl-D-gamma-glutamyl-meso-2-6-diaminopimelate in the cytosol. UDP-N-acetylmuramoyl-L-alanyl-D-gamma-glutamyl-meso-2,6-diaminopimelate-D-alanine L,D-carboxypeptidase, encoded by bin32_IDBA_re-assembly_contigs.fa_assembly.RAST.CDS.1956_mRNA and bin32_IDBA_re-assembly_contigs.fa_assembly.RAST.CDS.1956.
- H2O + N-Acetyl-D-glucosamine(anhydrous)N-Acetylmuramyl-tripeptide <=> L-alanine-D-glutamate-meso-2,6-diaminoheptanedioate + N-Acetyl-D-glucosamine(anhydrous)N-Acetylmuramic acid in the cytosol. N-Acetyl-D-glucosamine(anhydrous)N-Acetylmuramyl-tripeptide amidase, encoded by bin32_IDBA_re-assembly_contigs.fa_assembly.RAST.CDS.685_mRNA and bin32_IDBA_re-assembly_contigs.fa_assembly.RAST.CDS.685.
- H2O + 1,6-anhydrous-N-Acetylmuramyl-tripeptide <=> L-alanine-D-glutamate-meso-2,6-diaminoheptanedioate + 1,6-anhydrous-N-Acetylmuramate in the cytosol. anhydrous-N-Acetylmuramyl-tripeptide amidase, encoded by bin32_IDBA_re-assembly_contigs.fa_assembly.RAST.CDS.685_mRNA and bin32_IDBA_re-assembly_contigs.fa_assembly.RAST.CDS.685.
- H2O + 1,6-anhydrous-N-Acetylmuramyl-tetrapeptide <=> L-alanine-D-glutamate-meso-2,6-diaminoheptanedioate-D-alanine + 1,6-anhydrous-N-Acetylmuramate in the cytosol. anhydrous-N-Acetylmuramyl-tetrapeptide amidase, encoded by bin32_IDBA_re-assembly_contigs.fa_assembly.RAST.CDS.685_mRNA and bin32_IDBA_re-assembly_contigs.fa_assembly.RAST.CDS.685.
- H2O + N-Acetyl-D-glucosamine(anhydrous)N-Acetylmuramyl-tetrapeptide <=> L-alanine-D-glutamate-meso-2,6-diaminoheptanedioate-D-alanine + N-Acetyl-D-glucosamine(anhydrous)N-Acetylmuramic acid in the cytosol. N-Acetyl-D-glucosamine(anhydrous)N-Acetylmuramyl-tetrapeptide amidase, encoded by bin32_IDBA_re-assembly_contigs.fa_assembly.RAST.CDS.685_mRNA and bin32_IDBA_re-assembly_contigs.fa_assembly.RAST.CDS.685.
- H2O + three disacharide linked murein units (tetrapeptide crosslinked tetrapeptide (A2pm->D-ala) & tetrapeptide corsslinked tetrapeptide (A2pm->D-ala)) (middle of chain) <=> three disacharide linked murein units (tetrapeptide crosslinked tetrapeptide (A2pm->D-ala), one uncrosslinked tetrapaptide) (middle of chain) in the cytosol. murein D,D-endopeptidase (murein4px4px4p) (periplasm), encoded by bin32_IDBA_re-assembly_contigs.fa_assembly.RAST.CDS.1999 and bin32_IDBA_re-assembly_contigs.fa_assembly.RAST.CDS.977_mRNA and bin32_IDBA_re-assembly_contigs.fa_assembly.RAST.CDS.977 and bin32_IDBA_re-assembly_contigs.fa_assembly.RAST.CDS.1999_mRNA.

Subsystem: Murein Recycling